Propanoate metabolism in Acinetobacter pittii PHEA-2
Subsystem of KBase model GCF_000191145.1, a genome-scale metabolic model of Acinetobacter pittii PHEA-2. It holds 12 reactions and 11 genes.
The model file names no subsystems; reactions are grouped by the subsystem or pathway that their identifiers have in BiGG, VMH, KEGG or MetaCyc, so a group may be only a fragment of its pathway.

- NAD + CoA + 3-Oxo-2-methylpropanoate <-> NADH + CO2 + Propionyl-CoA in the cytosol. 2-Methyl-3-oxopropanoate:NAD+ oxidoreductase (CoA-propanoylating) (EC 1.2.1.27), encoded by mmsA1 and mmsA. KEGG R00922.
- H2O + Oxaloacetate + Propionyl-CoA -> CoA + H+ + 2-Methylcitrate in the cytosol. propanoyl-CoA:oxaloacetate C-propanoyltransferase (thioester-hydrolysing, 1-carboxyethyl-forming) (EC 2.3.3.5, 4.1.3.31), encoded by prpC. KEGG R00931.
- 2-Methylcitrate <-> H2O + cis-2-Methylaconitate in the cytosol. 2-Hydroxybutane-1,2,3-tricarboxylate hydro-lyase (EC 4.2.1.79), encoded by acnA. KEGG R04424.
- Methylisocitrate <-> H2O + cis-2-Methylaconitate in the cytosol. (2S,3R)-3-Hydroxybutane-1,2,3-tricarboxylate hydro-lyase (EC 4.2.1.99), encoded by acnB. KEGG R04425.
- Phosphate + Propionyl-CoA <-> CoA + Propionyl phosphate in the cytosol. propanoyl-CoA:phosphate propanoyltransferase (EC 2.3.1.-, 2.3.1.222, 2.3.1.8), encoded by pta. KEGG R00921.
- ATP + Propionate <-> ADP + Propionyl phosphate in the cytosol. ATP:propanoate phosphotransferase (EC 2.7.2.1, 2.7.2.15), encoded by ackA. KEGG R01353.
- ATP + CoA + Propionate <-> ADP + Phosphate + Propionyl-CoA in the cytosol. Propanoate:CoA ligase (ADP-forming) (EC 6.2.1.13), encoded by acsA2 and acsA. KEGG R00920.
- Methylisocitrate <-> Pyruvate + Succinate in the cytosol. (2S,3R)-3-hydroxybutane-1,2,3-tricarboxylate pyruvate-lyase (succinate-forming) (EC 4.1.3.30), encoded by prpB. KEGG R00409.
- PPi + Propionyladenylate -> ATP + Propionate in the cytosol. ATP:propanoate adenylyltransferase (EC 6.2.1.1, 6.2.1.17), encoded by acsA2 and acsA. KEGG R01354.
- CoA + Propionyladenylate -> AMP + H+ + Propionyl-CoA in the cytosol. Propionyladenylate:CoA propionyltransferase (EC 6.2.1.1, 6.2.1.17), encoded by acsA2 and acsA. KEGG R00926.
- Acetate + Acetoacetyl-CoA <-> Acetyl-CoA + Acetoacetate in the cytosol. Acetoacetyl-CoA:acetate CoA-transferase (EC 2.8.3.-, 2.8.3.8), encoded by atoA. KEGG R01359.
- CoA + 2-Oxobutyrate -> Formate + Propionyl-CoA in the cytosol. propanoyl-CoA:formate C-propanoyltransferase (EC 2.3.1.-, 2.3.1.54), no gene assigned. KEGG R06987.